AAA023D18 (joshamilton/Hamilton_acI_2017): Valine, leucine and isoleucine degradation
Organism: an organism or community that the file does not name
4 reactions and 2 genes.
The model file names no subsystems; reactions are grouped by the subsystem or pathway that their identifiers have in BiGG, VMH, KEGG or MetaCyc, so a group may be only a fragment of its pathway.

1. L-Leucine:2-oxoglutarate aminotransferase, EC 2.6.1.42, 2.6.1.6, 2.6.1.67
   L-Leucine ⇌ 4MOP  (cytosol)
   Genes: AAA023D18_CDS_1356

2. L-Isoleucine:2-oxoglutarate aminotransferase, EC 2.6.1.42
   L-Isoleucine ⇌ 3MOP  (cytosol)
   Genes: AAA023D18_CDS_1356

3. Propanoyl-CoA:acetyl-CoA C-acyltransferase, EC 2.3.1.16, 2.3.1.9
   Propionyl-CoA ⇌ 2-Methylacetoacetyl-CoA  (cytosol)
   Genes: AAA023D18_CDS_1316

4. L-Valine:2-oxoglutarate aminotransferase, EC 2.6.1.42, 2.6.1.6
   L-Valine ⇌ 3-Methyl-2-oxobutanoate  (cytosol)
   Genes: AAA023D18_CDS_1356

Genes: AAA023D18_CDS_1356, AAA023D18_CDS_1316